CoA Biosynthesis in Homo sapiens
Subsystem of Human_S_4_DEF (opencobra/cobratoolbox), a genome-scale metabolic model of Homo sapiens. It holds 6 reactions.

1. Pantothenate kinase, EC 2.7.1.33
   ATP + (R)-Pantothenate → D-4'-Phosphopantothenate + ADP + H+  (cytosol)

2. 4'-Phosphopantothenate:L-cysteine ligase, EC 6.3.2, 6.3.2.5
   D-4'-Phosphopantothenate + ATP + cys-L(c) → N-((R)-4-Phosphopantothenoyl)-L-cysteine + AMP + H+ + Diphosphate  (cytosol)

3. Phosphopantothenoylcysteine decarboxylase, EC 4.1.1.36
   N-((R)-4-Phosphopantothenoyl)-L-cysteine + H+ → CO2 + Pantetheine 4'-phosphate  (cytosol)

4. PTPAT
   ATP + H+ + Pantetheine 4'-phosphate ⇌ Dephospho-CoA + Diphosphate  (cytosol)

5. Dephospho-CoA kinase, EC 2.7.1.24
   ATP + Dephospho-CoA → ADP + CoA + H+  (cytosol)

6. Pantothenate kinase (mitochondrial), EC 2.7.1.33
   ATP + (R)-Pantothenate → D-4'-Phosphopantothenate + ADP + H+  (mitochondrion)